Lysine metabolism in Enterococcus caccae ATCC BAA-1240
Subsystem of AGORA 1.03 Enterococcus caccae ATCC BAA-1240, a genome-scale metabolic model of Enterococcus caccae ATCC BAA-1240. It holds 8 reactions and 6 genes.

- N2-Acetyl-L-aminoadipyl-delta-phosphate + NADPH → N2-Acetyl-L-aminoadipate semialdehyde + NADP+ + phosphate in the cytosol. Lysine biosynthesis AAA pathway 2/AcetylCoA to Lysine, encoded by g.30368.CDS.2196.
- H2O + N6-Acetyl-LL-2,6-diaminoheptanedioate → LL-2,6-Diaminoheptanedioate + acetate in the cytosol. N-acetyl-L,L-diaminopimelate deacetylase irreversible, encoded by g.30368.CDS.1500 or g.30368.CDS.642.
- LL-2,6-Diaminoheptanedioate ⇌ meso-2,6-Diaminoheptanedioate in the cytosol. diaminopimelate epimerase (EC 5.1.1.7), encoded by g.30368.CDS.3231.
- meso-2,6-Diaminoheptanedioate + H+ → CO2 + L-lysinium(1+) in the cytosol. diaminopimelate decarboxylase (EC 4.1.1.20), encoded by g.30368.CDS.1888.
- 2,3-Dihydrodipicolinate + H+ + NADPH ⇌ NADP+ + 2,3,4,5-Tetrahydrodipicolinate in the cytosol. Dihydrodipicolinate reductase (NADPH), reversible, no gene assigned.
- L-glutamate(1-) + H2O + H+ + 2,3,4,5-Tetrahydrodipicolinate → LL-2,6-Diaminoheptanedioate + 2-Oxoglutarate in the cytosol. L,L-diaminopimelate aminotransferase (irreversible), no gene assigned.
- 2-Oxoglutarate + N6-Acetyl-LL-2,6-diaminoheptanedioate ⇌ N Acetyl L 2 amino 6 oxopimelate + L-glutamate(1-) in the cytosol. Acetyl-L,L-diaminopimelate aminotransferase, encoded by g.30368.CDS.1897.
- L-2-Amino-6-oxopimelate → H2O + H+ + 2,3,4,5-Tetrahydrodipicolinate in the cytosol. L-2-Amino-6-oxopimelate conversion to 2,3,4,5-Tetrahydrodipicolinate (spontaneous), encoded by unknown gene.

Genes: g.30368.CDS.2196, g.30368.CDS.1897, g.30368.CDS.1500, g.30368.CDS.642, g.30368.CDS.1888, g.30368.CDS.3231